Purine metabolism in Parabacteroides distasonis
Subsystem of 823.3332 (emmamglass/ProbioticsAndWomensHealth), a genome-scale metabolic model of Parabacteroides distasonis. It holds 80 reactions and 101 genes.
The model file names no subsystems; reactions are grouped by the subsystem or pathway that their identifiers have in BiGG, VMH, KEGG or MetaCyc, so a group may be only a fragment of its pathway.
Gene identifiers with a prefix, such as aswu:HUW51_17575, appear to be sequence matches in KEGG and can belong to other species.

- ATP => PPi + cAMP + H+ in the cytosol. Adenylate Cyclase, Nucleus (EC 4.6.1.1), encoded by aswu:HUW51_17575 or mtt:Ftrac_1305 or aba:Acid345_2395 or seon:BWZ22_11605 or lfs:HFV01_24045 or hau:Haur_1077 or bof:FQV39_14950 or lbo:LBWT_16550 or camu:CA2015_3809 or arp:NIES39_E02730 or oac:Oscil6304_3947 or oac:Oscil6304_5106 or scn:Solca_2394 or cmr:Cycma_3864 or rhl:LPU83_pLPU83d0820 or ter:Tery_3412 or oxy:HCG48_24790 or pdi:BDI_3761 or dori:FH5T_13955 or rua:D1823_15400 or emx:FKV68_21460 or sulr:B649_05835 or rga:RGR602_CH00817 or fse:DI487_15820 or len:LEP3755_10520 or aqd:D1816_19155 or lep:Lepto7376_4199.
- H2O + cAMP => AMP + H+ in the cytosol. Adenosine 3',5'-Phosphate 5'-Nucleotidohydrolase, Nucleus (EC 3.1.4.17, 3.1.4.53), encoded by fsy:FsymDg_3445 or fla:SY85_17590 or ccoh:SAMEA4530647_0482 or zmb:ZZ6_1074 or hse:Hsero_0309 or nga:Ngar_c25140.
- GTP => cGMP + PPi + H+ in the cytosol. Guanylate Cyclase, Nucleus (EC 4.6.1.1, 4.6.1.2), encoded by aswu:HUW51_17575 or mtt:Ftrac_1305 or aba:Acid345_2395 or seon:BWZ22_11605 or lfs:HFV01_24045 or hau:Haur_1077 or bof:FQV39_14950 or lbo:LBWT_16550 or camu:CA2015_3809 or arp:NIES39_E02730 or oac:Oscil6304_3947 or oac:Oscil6304_5106 or scn:Solca_2394 or cmr:Cycma_3864 or rhl:LPU83_pLPU83d0820 or ter:Tery_3412 or oxy:HCG48_24790 or pdi:BDI_3761 or dori:FH5T_13955 or rua:D1823_15400 or emx:FKV68_21460 or sulr:B649_05835 or rga:RGR602_CH00817 or fse:DI487_15820 or len:LEP3755_10520 or aqd:D1816_19155 or lep:Lepto7376_4199.
- H2O + cGMP <=> H+ + GMP in the cytosol. Guanosine 3',5'-Cyclic Phosphate 5'-Nucleotidohydrolase, Nucleus (EC 3.1.4.17, 3.1.4.35), encoded by hse:Hsero_0309.
- H2O + GMP <=> Phosphate + Guanosine in the cytosol. 5'-AMP nucleotidase (EC 3.1.3.5), encoded by bcel:BcellWH2_03712 or pdi:BDI_2635 or pdi:BDI_1439 or bih:BIP78_1623.
- Guanosine + H2O <=> Guanine + beta-D-Ribofuranose in the cytosol. Guanosine ribohydrolase (EC 3.2.2.1), encoded by pdi:BDI_1655.
- H2O + H+ + Guanine => NH3 + XAN in the cytosol. Guanine Deaminase (EC 3.5.4.3), encoded by pdi:BDI_1128.
- Xanthosine + H2O <=> D-Ribose + XAN in the cytosol. RXN0-363 (EC 3.2.2.1, 3.2.2.8), encoded by pdi:BDI_1655.
- PRPP + XAN => PPi + H+ + XMP in the cytosol. Xmp:Pyrophosphate Phosphoribosyltransferase (EC 2.4.2.22, 2.4.2.8), encoded by paeu:BN889_05176 or pdi:BDI_1899 or pdi:BDI_1502.
- IMP + H2O + NAD <=> XMP + NADH + H+ in the cytosol. IMP dehydrogenase (EC 1.1.1.205), encoded by pdi:BDI_0090 or pdi:BDI_2393 or mig:Metig_1011 or tha:TAM4_493 or ncl:C5F47_08225.
- ATP + NH3 + XMP => PPi + AMP + 3 H+ + GMP in the cytosol. Gmp Synthetase (EC 6.3.4.1, 6.3.5.2), encoded by chv:CHELV3228_0390 or pdi:BDI_1829 or pdi:BDI_1828.
- ATP + H+ + GMP <=> ADP + GDP in the cytosol. Guanylate Kinase (EC 2.7.4.8), encoded by pdi:BDI_0156.
- H2O + ATP + L-Glutamine + XMP => PPi + AMP + L-Glutamate + 3 H+ + GMP in the cytosol. GMP synthase (EC 6.3.5.2), encoded by chv:CHELV3228_0390 or pdi:BDI_1829 or pdi:BDI_1828.
- H2O + XMP => Phosphate + Xanthosine in the cytosol. Xanthosine 5'-Phosphate Phosphohydrolase (EC 3.1.3.5), encoded by bcel:BcellWH2_03712 or pdi:BDI_2635 or pdi:BDI_1439 or bih:BIP78_1623.
- XAN + Ribose 1-phosphate => Phosphate + Xanthosine in the cytosol. Xanthosine:Orthophosphate Ribosyltransferase (EC 2.4.2.-, 2.4.2.1), encoded by parc:CI960_09140.
- PRPP + Guanine => GMP + PPi + H+ in the cytosol. Diphosphate 5-Phospho-Alpha-D-Ribosyltransferase (EC 2.4.2.22, 2.4.2.7, 2.4.2.8), encoded by paeu:BN889_05176 or pdi:BDI_1899 or fnu:FN2073 or pdi:BDI_1502.
- deoxyribose-1-phosphate + Guanine => Deoxyguanosine + Phosphate in the cytosol. Deoxyguanosine:orthophosphate ribosyltransferase (EC 2.4.2.1, 2.4.2.4), encoded by parc:CI960_09140.
- H2O + dGTP <=> Deoxyguanosine + H+ + Triphosphate in the cytosol. dGTP triphosphohydrolase (EC 3.1.5.1), encoded by pdi:BDI_3378.
- Guanine + Ribose 1-phosphate => Phosphate + Guanosine in the cytosol. Purine Nucleoside Phosphorylase (EC 2.4.2.1, 2.4.2.15), encoded by parc:CI960_09140.
- Inosine + H2O <=> HYXN + beta-D-Ribofuranose in the cytosol. Inosinase (EC 3.2.2.1, 3.2.2.2), encoded by pdi:BDI_1655.
- PRPP + HYXN => PPi + H+ + IMP in the cytosol. Hypoxanthine Phosphoribosyltransferase (EC 2.4.2.8), encoded by paeu:BN889_05176 or pdi:BDI_1899.
- H2O + IMP <=> Phosphate + Inosine in the cytosol. 5'-AMP nucleotidase (EC 3.1.3.5, 3.1.3.99), encoded by bcel:BcellWH2_03712 or pdi:BDI_2635 or pdi:BDI_1439 or bih:BIP78_1623.
- GTP + L-Aspartate + IMP => Phosphate + GDP + 2 H+ + Adenylosuccinate in the cytosol. ADENYLOSUCCINATE-SYNTHASE-RXN (EC 6.3.4.4), encoded by parc:CI960_02370.
- Adenylosuccinate <=> AMP + Fumarate in the cytosol. 6-N-(1,2-dicarboxyethyl)AMP AMP-lyase (EC 4.3.2.2), encoded by pdi:BDI_3725.
- SAICAR <=> Fumarate + AICAR in the cytosol. 6-N-(1,2-Dicarboxyethyl)Amp Amp-Lyase (EC 4.3.2.2), encoded by pdi:BDI_3725.
- 10-Formyltetrahydrofolate + AICAR <=> FAICAR + Tetrahydrofolate in the cytosol. 10-Formyltetrahydrofolate:5'-phosphoribosyl-5-amino-4- (EC 2.1.2.3), encoded by pdi:BDI_1885.
- 10-Formyltetrahydrofolate + GAR <=> H+ + Tetrahydrofolate + N-Formyl-GAR in the cytosol. Phosphoribosylglycinamide Formyltransferase (EC 2.1.2.2), encoded by pdi:BDI_3578 or parc:CI960_20375.
- H2O + ATP + L-Glutamine + N-Formyl-GAR => ADP + Phosphate + L-Glutamate + H+ + 5'-Phosphoribosylformylglycinamidine in the cytosol. Phosphoribosylformylglycinamidine Synthase (EC 6.3.5.3), encoded by parc:CI960_18875.
- 5'-Phosphoribosylformylglycinamidine + ATP <=> AIR + ADP + Phosphate + H+ in the cytosol. Phosphoribosylformylglycinamidine Cyclo-Ligase (EC 6.3.3.1), encoded by parc:CI960_16940.
- FAICAR => H2O + IMP in the cytosol. IMP 1,2-hydrolase (decyclizing) (EC 2.1.2.3, 3.5.4.10), encoded by pdi:BDI_1885.
- HYXN + Ribose 1-phosphate => Phosphate + Inosine in the cytosol. Inosine:Phosphate Alpha-D-Ribosyltransferase (EC 2.4.2.1, 2.4.2.15), encoded by parc:CI960_09140.
- HYXN + deoxyribose-1-phosphate => Deoxyinosine + Phosphate in the cytosol. Deoxyinosine:orthophosphate ribosyltransferase (EC 2.4.2.1, 2.4.2.4), encoded by parc:CI960_09140.
- H2O + H+ + Adenine <=> NH3 + HYXN in the cytosol. Adenine aminohydrolase (EC 3.5.4.2), encoded by pdi:BDI_2966.
- Adenosine + H2O <=> Adenine + beta-D-Ribofuranose in the cytosol. N-Ribosyladenine Ribohydrolase (EC 3.2.2.1, 3.2.2.7), encoded by pdi:BDI_1655.
- H2O + AMP <=> alpha-D-Ribose 5-phosphate + Adenine in the cytosol. Amp Phosphoribohydrolase (EC 3.2.2.4), encoded by htr:EPV75_10390 or pdi:BDI_1116.
- PRPP + Adenine => PPi + AMP + H+ in the cytosol. ADENPRIBOSYLTRAN-RXN (EC 2.4.2.7, 2.4.2.8), encoded by paeu:BN889_05176 or pdi:BDI_1899 or fnu:FN2073.
- Phosphate + Adenosine <=> Adenine + Ribose 1-phosphate in the cytosol. Purine Nucleoside Phosphorylase (EC 2.4.2.1), encoded by parc:CI960_09140.
- Adenine + deoxyribose-1-phosphate => Deoxyadenosine + Phosphate in the cytosol. Deoxyadenosine:orthophosphate ribosyltransferase (EC 2.4.2.1), encoded by parc:CI960_09140.
- 5'-Phosphoribosyl-4-carboxy-5-aminoimidazole => 5-phosphoribosyl-5-carboxyaminoimidazole + H+ in the cytosol. 5-carboxyamino-1-(5-phospho-D-ribosyl)imidazole carboxymutase (EC 5.4.99.18), encoded by pdi:BDI_3172.
- APS + PPi => ATP + Sulfate in the cytosol. Sulfate Adenylyltransferase (EC 2.7.7.4), encoded by pdi:BDI_0795 or bra:BRADO1063 or gak:X907_0578 or aol:S58_11700 or bbt:BBta_6984 or sno:Snov_3279 or pmob:HG718_01310 or pdi:BDI_0796.
- dAMP + ATP + H+ <=> dADP + ADP in the cytosol. Atp:Damp Phosphotransferase (EC 2.7.4.11, 2.7.4.3), encoded by pdi:BDI_1898.
- ADP + trdrd <=> H2O + dADP + trdox in the cytosol. 2'-Deoxyadenosine 5'-diphosphate:oxidized-thioredoxin (EC 1.17.4.1), encoded by pdi:BDI_0002.
- ATP + dADP <=> ADP + dATP in the cytosol. Dadp Phosphotransferase (EC 2.7.4.6), encoded by pdi:BDI_1575.
- ATP + trdrd <=> dATP + H2O + trdox in the cytosol. 2'-Deoxyadenosine 5'-Triphosphate:Oxydized-Thioredoxin 2'-Oxidoreductase (EC 1.17.4.2), encoded by cfm:BJL90_04050.
- Phosphoenolpyruvate + H+ + dADP <=> Pyruvate + dATP in the cytosol. dATP:pyruvate 2-O-phosphotransferase (EC 2.7.1.40), encoded by pdi:BDI_3302.
- GDP + Phosphoenolpyruvate + H+ <=> Pyruvate + GTP in the cytosol. GTP:pyruvate 2-O-phosphotransferase (EC 2.7.1.40), encoded by pdi:BDI_3302.
- Phosphoenolpyruvate + H+ + dGDP <=> Pyruvate + dGTP in the cytosol. dATP:pyruvate O2-phosphotransferase (EC 2.7.1.40), encoded by pdi:BDI_3302.
- GTP + trdrd <=> dGTP + H2O + trdox in the cytosol. 2'-Deoxyguanosine 5'-Triphosphate:Oxydized-Thioredoxin 2'-Oxidoreductase (EC 1.17.4.2), encoded by cfm:BJL90_04050.
- H2O + dGTP => PPi + 2 H+ + dGMP in the cytosol. 2'-Deoxyguanosine 5'-triphosphate diphosphohydrolase (EC 3.6.1.-, 3.6.1.19), encoded by pdi:BDI_3010 or pdi:BDI_3792.
- dGMP + H2O => Phosphate + Deoxyguanosine in the cytosol. 2'-Deoxyguanosine 5'-monophosphate phosphohydrolase (EC 3.1.3.5), encoded by bcel:BcellWH2_03712 or pdi:BDI_2635 or pdi:BDI_1439 or bih:BIP78_1623.
- ATP + H+ + dGMP <=> ADP + dGDP in the cytosol. Dgmp Phosphotransferase (EC 2.7.4.12, 2.7.4.8), encoded by pdi:BDI_0156.
- GDP + trdrd <=> dGDP + H2O + trdox in the cytosol. 2'-Deoxyguanosine 5'-diphosphate:oxidized-thioredoxin (EC 1.17.4.1), encoded by pdi:BDI_0002.
- ATP + dGDP <=> ADP + dGTP in the cytosol. Dgdp Phosphotransferase (EC 2.7.4.6), encoded by pdi:BDI_1575.
- ATP + AMP + H+ <=> 2 ADP in the cytosol. Adenylokinase (EC 2.7.4.3), encoded by pdi:BDI_1898.
- ATP + APS <=> 3-phosphoadenylylsulfate + ADP + H+ in the cytosol. Adenylylsulfate Kinase (EC 2.7.1.25), encoded by bra:BRADO1063 or gak:X907_0578 or aol:S58_11700 or bbt:BBta_6984 or sno:Snov_3279 or pmob:HG718_01310 or parc:CI960_07890.
- ApppA + H2O => ADP + AMP + H+ in the cytosol. Bis(5'-Adenosyl)-Triphosphatase (EC 3.6.1.29), encoded by kba:A0U89_01885.
- ATP + GTP <=> AMP + 2 H+ + Guanosine 5'-triphosphate,3'-diphosphate in the cytosol. Gtp Diphosphokinase (EC 2.7.6.5), encoded by pdi:BDI_2052 or parc:CI960_18945.
- Guanosine 5'-triphosphate,3'-diphosphate + H2O => Guanosine 3',5'-bis(diphosphate) + Phosphate + H+ in the cytosol. Guanosine-5'-Triphosphate,3'-Diphosphate Pyrophosphatase (EC 3.6.1.11, 3.6.1.40), encoded by tid:Thein_0147 or top:TOPB45_0837 or thet:F1847_00030 or tav:G4V39_10830.
- H2O + Guanosine 3',5'-bis(diphosphate) => PPi + GDP in the cytosol. Guanosine-3',5'-bis(diphosphate) 3'-pyrophosphohydrolase (EC 3.1.7.2), encoded by pdi:BDI_2052 or parc:CI960_18945.
- ATP + APS => AppppA + Sulfate + H+ in the cytosol. APS:ATP adenylyltransferase (EC 2.7.7.53), encoded by mmal:CKJ54_13250.
- ATP + ADP => Phosphate + H+ + AppppA in the cytosol. ADP:ATP adenylyltransferase (EC 2.7.7.53), encoded by mmal:CKJ54_13250.
- H2O + ATP => ADP + Phosphate + H+ in the cytosol. 3.6.4.9-RXN (EC 3.6.1.15, 3.6.1.3, 3.6.1.5), encoded by rbs:RHODOSMS8_02165 or clc:Calla_0155 or parc:CI960_08260 or cfm:BJL90_02685 or miv:C4E04_13120 or mcu:HMPREF0573_10737 or cil:EG358_12285.
- ATP + L-Aspartate + 5'-Phosphoribosyl-4-carboxy-5-aminoimidazole => ADP + Phosphate + 2 H+ + SAICAR in the cytosol. Phosphoribosylaminoimidazole-Succinocarboxamide Synthetase (EC 6.3.2.6), encoded by pdi:BDI_1987.
- H2O + AMP => Phosphate + Adenosine in the cytosol. 5'-Nucleotidase (EC 3.1.3.5), encoded by bcel:BcellWH2_03712 or pdi:BDI_2635 or pdi:BDI_1439 or bih:BIP78_1623.
- H2O + dAMP => Phosphate + Deoxyadenosine in the cytosol. 2'-Deoxyadenosine 5'-monophosphate phosphohydrolase (EC 3.1.3.5), encoded by bcel:BcellWH2_03712 or pdi:BDI_2635 or pdi:BDI_1439 or bih:BIP78_1623.
- H2O + L-Glutamine + PRPP => PPi + L-Glutamate + H+ + 5-Phosphoribosylamine in the cytosol. Glutamine Ribosylpyrophosphate 5-Phosphate Amidotransferase (EC 2.4.2.14), encoded by parc:CI960_06830 or pdi:BDI_0310.
- 5-Phosphoribosylamine + ATP + Glycine => ADP + Phosphate + H+ + GAR in the cytosol. Phosphoribosylglycinamide Synthetase (EC 6.3.4.13), encoded by parc:CI960_21670.
- XTP + H2O => PPi + 2 H+ + XMP in the cytosol. XTP pyrophosphohydrolase (EC 3.6.1.-, 3.6.1.19, 3.6.1.66), encoded by pdi:BDI_3010 or pdi:BDI_3792.
- H2O + GTP => PPi + 2 H+ + GMP in the cytosol. GTP diphosphohydrolase (diphosphate-forming) (EC 3.6.1.19, 3.6.1.8), encoded by pdi:BDI_3010 or pdi:BDI_3792.
- ATP + IDP <=> ADP + ITP in the cytosol. ATP:IDP phosphotransferase (EC 2.7.4.6), encoded by pdi:BDI_1575.
- H2O + ITP => PPi + 2 H+ + IMP in the cytosol. Inosine 5'-triphosphate pyrophosphohydrolase (EC 3.6.1.-, 3.6.1.19, 3.6.1.8), encoded by pdi:BDI_3010 or pdi:BDI_3792.
- =>. ATP:ADP phosphatransferase, encoded by pdi:BDI_1575. Closed in the default model.
- ATP + GDP <=> ADP + GTP in the cytosol. Gdp Phosphotransferase (EC 2.7.4.6), encoded by pdi:BDI_1575.
- dIDP + ATP <=> dITP + ADP in the cytosol. Atp:Didp Phosphotransferase (EC 2.7.4.6), encoded by pdi:BDI_1575.
- dITP + H2O => dIMP + PPi + 2 H+ in the cytosol. 2'-Deoxyinosine-5'-triphosphate pyrophosphohydrolase (EC 3.6.1.-, 3.6.1.19), encoded by pdi:BDI_3010 or pdi:BDI_3792.
- 5-Amino-4-imidazolecarboxyamide + PRPP => AICAR + PPi + H+ in the cytosol. 1-(5'-Phosphoribosyl)-5-Amino-4-Imidazolecarboxamide:Pyrophosphate Phosphoribosyltransferase (EC 2.4.2.7), encoded by fnu:FN2073.
- 2',3'-Cyclic GMP + H2O <=> Gp + H+ in the cytosol. 2',3'-Cyclic GMP 3'-nucleotidohydrolase (EC 3.1.4.16), encoded by parc:CI960_13235.
- H2O + Gp => Phosphate + Guanosine in the cytosol. 3'-nucleotidase (GMP) (EC 3.1.3.6), encoded by parc:CI960_13235.
- 2',3'-Cyclic AMP + H2O <=> 3'-AMP + H+ in the cytosol. 2',3'-Cyclic AMP 3'-nucleotidohydrolase (EC 3.1.4.16), encoded by parc:CI960_13235.
- H2O + 3'-AMP => Phosphate + Adenosine in the cytosol. 3'-Adenosine monophosphate phosphohydrolase (EC 3.1.3.6), encoded by parc:CI960_13235.

Genes: aswu:HUW51_17575, mtt:Ftrac_1305, aba:Acid345_2395, seon:BWZ22_11605, lfs:HFV01_24045, hau:Haur_1077, bof:FQV39_14950, lbo:LBWT_16550, camu:CA2015_3809, arp:NIES39_E02730, oac:Oscil6304_3947, oac:Oscil6304_5106, scn:Solca_2394, cmr:Cycma_3864, rhl:LPU83_pLPU83d0820, ter:Tery_3412, oxy:HCG48_24790, pdi:BDI_3761, dori:FH5T_13955, rua:D1823_15400, emx:FKV68_21460, sulr:B649_05835, rga:RGR602_CH00817, fse:DI487_15820, len:LEP3755_10520, aqd:D1816_19155, lep:Lepto7376_4199, pdi:BDI_3725, tid:Thein_0147, top:TOPB45_0837, thet:F1847_00030, tav:G4V39_10830, pdi:BDI_3172, parc:CI960_16940, pdi:BDI_1655, pdi:BDI_0795, bra:BRADO1063, gak:X907_0578, aol:S58_11700, bbt:BBta_6984, sno:Snov_3279, pmob:HG718_01310, pdi:BDI_0796, pdi:BDI_0090, pdi:BDI_2393, mig:Metig_1011, tha:TAM4_493, ncl:C5F47_08225, pdi:BDI_1898, parc:CI960_07890, pdi:BDI_1128, htr:EPV75_10390, pdi:BDI_1116, paeu:BN889_05176, pdi:BDI_1899, fnu:FN2073, pdi:BDI_1502, kba:A0U89_01885, parc:CI960_09140, pdi:BDI_3578, parc:CI960_20375, parc:CI960_21670, pdi:BDI_2052, parc:CI960_18945, fsy:FsymDg_3445, fla:SY85_17590, ccoh:SAMEA4530647_0482, zmb:ZZ6_1074, hse:Hsero_0309, nga:Ngar_c25140, chv:CHELV3228_0390, pdi:BDI_1829, pdi:BDI_1828, cfm:BJL90_04050, mmal:CKJ54_13250, rbs:RHODOSMS8_02165, clc:Calla_0155, parc:CI960_08260, cfm:BJL90_02685, miv:C4E04_13120, mcu:HMPREF0573_10737, cil:EG358_12285, pdi:BDI_1987, bcel:BcellWH2_03712, pdi:BDI_2635, pdi:BDI_1439, bih:BIP78_1623, pdi:BDI_0002, parc:CI960_06830, pdi:BDI_0310, parc:CI960_02370, pdi:BDI_2966, pdi:BDI_1885, parc:CI960_18875, pdi:BDI_3010, pdi:BDI_3792, pdi:BDI_1575, pdi:BDI_3378, parc:CI960_13235, pdi:BDI_0156, pdi:BDI_3302